Steroid degradation - Mycobacteroides abscessus subsp. bolletii 50594
KEGG pathway mabb00984
Organism: Mycobacteroides abscessus subsp. bolletii 50594 (Prokaryotes > Bacteria > Actinomycetota > Mycobacteroides)
The steps and any description are KEGG's general ones. This genome's genes are matched to them by orthology.
Class: Metabolism > Xenobiotics biodegradation and metabolism

## Reactions
* Cholesterol => Cholest-4-en-3-one. Cholesterol + Oxygen <=> Cholest-4-en-3-one + Hydrogen peroxide (R01459, EC 1.1.3.6). Catalysed by cholesterol oxidase: MASS_1230, MASS_3731.
* Cholest-4-en-3-one => Delta4-Dafachronic acid. Cholest-4-en-3-one + 6 Reduced ferredoxin + 6 H+ + 3 Oxygen <=> Delta4-Dafachronic acid + 6 Oxidized ferredoxin + 4 H2O (R11357, EC 1.14.15.29). Catalysed by cholest-4-en-3-one 26-monooxygenase: MASS_0104, MASS_0581, MASS_0583, MASS_1209.
* Androstenedione => Androsta-1,4-diene-3,17-dione. Androstenedione + Acceptor <=> Androsta-1,4-diene-3,17-dione + Reduced acceptor (R09884, EC 1.3.99.4). Catalysed by 3-oxosteroid 1-dehydrogenase: MASS_0083, MASS_0592.
* Androsta-1,4-diene-3,17-dione => 9alpha-Hydroxyandrosta-1,4-diene-3,17-dione. Androsta-1,4-diene-3,17-dione + 2 Reduced ferredoxin + 2 H+ + Oxygen <=> 9alpha-Hydroxyandrosta-1,4-diene-3,17-dione + 2 Oxidized ferredoxin + H2O (R09860, EC 1.14.15.30). Catalysed by 3-ketosteroid 9alpha-monooxygenase subunit A: MASS_0082, MASS_3633, MASS_4172; 3-ketosteroid 9alpha-monooxygenase subunit B: MASS_0552, MASS_3931.
* 3-Hydroxy-9,10-secoandrosta-1,3,5(10)-triene-9,17-dione => 3,4-Dihydroxy-9,10-secoandrosta-1,3,5(10)-triene-9,17-dione. 3-Hydroxy-9,10-secoandrosta-1,3,5(10)-triene-9,17-dione + Reduced FMN + Oxygen <=> 3,4-Dihydroxy-9,10-secoandrosta-1,3,5(10)-triene-9,17-dione + FMN + H2O (R09819, EC 1.14.14.12). Catalysed by 3-hydroxy-9,10-secoandrosta-1,3,5(10)-triene-9,17-dione monooxygenase: MASS_0077, MASS_0553; 3-hydroxy-9,10-secoandrosta-1,3,5(10)-triene-9,17-dione monooxygenase reductase component: MASS_0555.
* 3,4-Dihydroxy-9,10-secoandrosta-1,3,5(10)-triene-9,17-dione => 3-Hydroxy-5,9,17-trioxo-4,5:9,10-disecoandrosta-1(10),2-dien-4-oate. 3,4-Dihydroxy-9,10-secoandrosta-1,3,5(10)-triene-9,17-dione + Oxygen <=> 3-Hydroxy-5,9,17-trioxo-4,5:9,10-disecoandrosta-1(10),2-dien-4-oate (R04597, EC 1.13.11.25). Catalysed by 3,4-dihydroxy-9,10-secoandrosta-1,3,5(10)-triene-9,17-dione 4,5-dioxygenase: MASS_0078, MASS_0554.
* 3-[(3aS,4S,7aS)-7a-Methyl-1,5-dioxo-octahydro-1H-inden-4-yl]propanoate => 3-[(3aS,4S,7aS)-7a-Methyl-1,5-dioxo-octahydro-1H-inden-4-yl]propanoyl-CoA. ATP + 3-[(3aS,4S,7aS)-7a-Methyl-1,5-dioxo-octahydro-1H-inden-4-yl]propanoate + CoA <=> AMP + Diphosphate + 3-[(3aS,4S,7aS)-7a-Methyl-1,5-dioxo-octahydro-1H-inden-4-yl]propanoyl-CoA (R10769, EC 6.2.1.41). Catalysed by HIP---CoA ligase: MASS_0566.
* 3-[(3aS,4S,7aS)-7a-Methyl-1,5-dioxo-octahydro-1H-inden-4-yl]propanoyl-CoA <=> 3-[(3aS,4S,5R,7aS)-5-Hydroxy-7a-methyl-1-oxooctahydro-1H-inden-4-yl]propanoyl-CoA (R13475, EC 1.1.-.-). Catalysed by hydroxylacyl dehydrogenase: MASS_0568.
* 3-[(3aS,4S,5R,7aS)-5-Hydroxy-7a-methyl-1-oxooctahydro-1H-inden-4-yl]propanoyl-CoA => (2E)-3-[(3aS,4S,5R,7aS)-5-Hydroxy-7a-methyl-1-oxooctahydro-1H-inden-4-yl]prop-2-enoyl-CoA. 3-[(3aS,4S,5R,7aS)-5-Hydroxy-7a-methyl-1-oxooctahydro-1H-inden-4-yl]propanoyl-CoA + Acceptor <=> (2E)-3-[(3aS,4S,5R,7aS)-5-Hydroxy-7a-methyl-1-oxooctahydro-1H-inden-4-yl]prop-2-enoyl-CoA + Reduced acceptor (R13476, EC 1.3.99.-). Catalysed by 5OH-HIP-CoA dehydrogenase: MASS_0563; 5OH-HIP-CoA dehydrogenase: MASS_0567.
* (2E)-3-[(3aS,4S,5R,7aS)-5-Hydroxy-7a-methyl-1-oxooctahydro-1H-inden-4-yl]prop-2-enoyl-CoA => 3-[(3aS,4S,5R,7aS)-5-Hydroxy-7a-methyl-1-oxooctahydro-1H-inden-4-yl]-3-hydroxypropanoyl-CoA. (2E)-3-[(3aS,4S,5R,7aS)-5-Hydroxy-7a-methyl-1-oxooctahydro-1H-inden-4-yl]prop-2-enoyl-CoA + H2O <=> 3-[(3aS,4S,5R,7aS)-5-Hydroxy-7a-methyl-1-oxooctahydro-1H-inden-4-yl]-3-hydroxypropanoyl-CoA (R13477, EC 4.2.1.-). Catalysed by enoyl-CoA hydratase: MASS_4629.
* 3-[(3aS,4S,5R,7aS)-5-Hydroxy-7a-methyl-1-oxooctahydro-1H-inden-4-yl]-3-hydroxypropanoyl-CoA <=> 3-[(3aS,4S,5R,7aS)-5-Hydroxy-7a-methyl-1-oxooctahydro-1H-inden-4-yl]-3-oxopropanoyl-CoA (R13478). Catalysed by 3-hydroxyl acyl-CoA dehydrogenase: MASS_0578.
* 3-[(3aS,4S,5R,7aS)-5-Hydroxy-7a-methyl-1-oxooctahydro-1H-inden-4-yl]-3-oxopropanoyl-CoA => Acetyl-CoA + (3aS,4S,5R,7aS)-5-Hydroxy-7a-methyl-1-oxooctahydro-1H-indene-4-carboxyl-CoA. 3-[(3aS,4S,5R,7aS)-5-Hydroxy-7a-methyl-1-oxooctahydro-1H-inden-4-yl]-3-oxopropanoyl-CoA + CoA <=> (3aS,4S,5R,7aS)-5-Hydroxy-7a-methyl-1-oxooctahydro-1H-indene-4-carboxyl-CoA + Acetyl-CoA (R13479, EC 2.3.1.16). Catalysed by acetyl-CoA acyltransferase: MASS_0372, MASS_0570, MASS_0582, MASS_0983, MASS_1851, MASS_2887, MASS_3484.
* (3aS,4S,5R,7aS)-5-Hydroxy-7a-methyl-1-oxooctahydro-1H-indene-4-carboxyl-CoA <=> (7aS)-7a-Methyl-1,5-dioxo-2,3,5,6,7,7a-hexahydro-1H-indene-4-carboxyl-CoA (R13480). Catalysed by hydroxylacyl dehydrogenase: MASS_0568; acyl-CoA dehydrogenase: MASS_0573.
* (7aS)-7a-Methyl-1,5-dioxo-2,3,5,6,7,7a-hexahydro-1H-indene-4-carboxyl-CoA => (3R)-2-(2-carboxyethyl)-3-methyl-6-oxocyclohex-1-ene-1-carboxyl-CoA. (7aS)-7a-Methyl-1,5-dioxo-2,3,5,6,7,7a-hexahydro-1H-indene-4-carboxyl-CoA + H2O <=> (3R)-2-(2-carboxyethyl)-3-methyl-6-oxocyclohex-1-ene-1-carboxyl-CoA (R13481, EC 4.1.-.-). Catalysed by HIEC-CoA hydrolase: MASS_0576.
* (3R)-2-(2-carboxyethyl)-3-methyl-6-oxocyclohex-1-ene-1-carboxyl-CoA => 9-Carboxy-6-methyl-3,7-dioxononanoyl-CoA. (3R)-2-(2-carboxyethyl)-3-methyl-6-oxocyclohex-1-ene-1-carboxyl-CoA + H2O <=> 9-Carboxy-6-methyl-3,7-dioxononanoyl-CoA (R13482, EC 4.1.-.-). Catalysed by COCHEA-CoA hydrolase alpha subunit: MASS_0575; COCHEA-CoA hydrolase beta subunit: MASS_0574.
* 9-Carboxy-6-methyl-3,7-dioxononanoyl-CoA => Acetyl-CoA + 7-Carboxy-4-methyl-5-oxoheptanoyl-CoA. 9-Carboxy-6-methyl-3,7-dioxononanoyl-CoA + CoA <=> 7-Carboxy-4-methyl-5-oxoheptanoyl-CoA + Acetyl-CoA (R13483, EC 2.3.1.16). Catalysed by acetyl-CoA acyltransferase: MASS_0372, MASS_0570, MASS_0582, MASS_0983, MASS_1851, MASS_2887, MASS_3484.
* 7-Carboxy-4-methyl-5-oxoheptanoyl-CoA => (2E)-7-Carboxy-4-methyl-5-oxohept-2-enoyl-CoA. 7-Carboxy-4-methyl-5-oxoheptanoyl-CoA + Acceptor <=> (2E)-7-Carboxy-4-methyl-5-oxohept-2-enoyl-CoA + Reduced acceptor (R13484, EC 1.3.99.-). Catalysed by acyl-CoA dehydrogenase: MASS_0565; acyl-CoA dehydrogenase: MASS_0564.
* Delta4-Dafachronic acid => (25S)-3-Oxocholest-4-en-26-oyl-CoA. ATP + Delta4-Dafachronic acid + CoA <=> AMP + Diphosphate + (25S)-3-Oxocholest-4-en-26-oyl-CoA (R10770, EC 6.2.1.42). Catalysed by 3-oxocholest-4-en-26-oate---CoA ligase: MASS_4162.
* (25S)-3-Oxocholest-4-en-26-oyl-CoA => 3-Oxocholest-4,24-dien-26-oyl-CoA. (25S)-3-Oxocholest-4-en-26-oyl-CoA + Acceptor <=> 3-Oxocholest-4,24-dien-26-oyl-CoA + Reduced acceptor (R13463, EC 1.3.99.-). Catalysed by 3-oxocholest-4-en-26-oyl-CoA dehydrogenase alpha subunit: MASS_4157; 3-oxocholest-4-en-26-oyl-CoA dehydrogenase beta subunit: MASS_4158.
* (25R)-3-Oxocholest-4-en-26-oate => (25R)-3-Oxocholest-4-en-26-oyl-CoA. (25R)-3-Oxocholest-4-en-26-oate + ATP + CoA <=> (25R)-3-Oxocholest-4-en-26-oyl-CoA + AMP + Diphosphate (R13461, EC 6.2.1.42). Catalysed by 3-oxocholest-4-en-26-oate---CoA ligase: MASS_4162.
* (25R)-3-Oxocholest-4-en-26-oyl-CoA <=> (25S)-3-Oxocholest-4-en-26-oyl-CoA (R13462, EC 5.1.99.4). Catalysed by alpha-methylacyl-CoA racemase: MASS_0855.
* 5alpha-Androstane-3,17-dione => Androstenedione. 5alpha-Androstane-3,17-dione + Acceptor <=> Androstenedione + Reduced acceptor (R01834, EC 1.3.99.5). Catalysed by 3-oxo-5alpha-steroid 4-dehydrogenase: MASS_0593.
* 5-Androstene-3,17-dione <=> Androstenedione (R09955, EC 5.3.3.1). Catalysed by steroid Delta-isomerase: MASS_1204, MASS_4169.
* 3,24-Dioxocholest-4-en-26-oyl-CoA => Propanoyl-CoA + 3-Oxochol-4-en-24-oyl-CoA. 3,24-Dioxocholest-4-en-26-oyl-CoA + CoA <=> 3-Oxochol-4-en-24-oyl-CoA + Propanoyl-CoA (R13467, EC 2.3.1.16). Catalysed by acetyl-CoA acyltransferase: MASS_0372, MASS_0570, MASS_0582, MASS_0983, MASS_1851, MASS_2887, MASS_3484.
* 3-Oxochol-4-en-24-oyl-CoA => 3-Oxochol-4,22-dien-24-oyl-CoA. 3-Oxochol-4-en-24-oyl-CoA + Acceptor <=> 3-Oxochol-4,22-dien-24-oyl-CoA + Reduced acceptor (R13468, EC 1.3.99.-). Catalysed by 3-oxochol-4-en-24-oyl-CoA dehydrogenase: MASS_0549.
* 3-Oxochol-4,22-dien-24-oyl-CoA => (22S)-Hydroxy-3-oxochol-4-en-24-oyl-CoA. 3-Oxochol-4,22-dien-24-oyl-CoA + H2O <=> (22S)-Hydroxy-3-oxochol-4-en-24-oyl-CoA (R13469). Catalysed by 3-oxochol-4,22-dien-24-oyl-CoA hydratase (S-form): MASS_0591.
* (22S)-Hydroxy-3-oxochol-4-en-24-oyl-CoA => 3,22-Dioxochol-4-en-24-oyl-CoA. (22S)-Hydroxy-3-oxochol-4-en-24-oyl-CoA + NAD+ <=> 3,22-Dioxochol-4-en-24-oyl-CoA + NADH + H+ (R13470, EC 1.1.1.-). Catalysed by (22S)-hydroxy-3-oxochol-4-en-24-oyl-CoA dehydrogenase: MASS_4155.
* 3,22-Dioxochol-4-en-24-oyl-CoA => Acetyl-CoA + 3-Oxopregnene-20-carboxyl-CoA. 3,22-Dioxochol-4-en-24-oyl-CoA + CoA <=> 3-Oxopregnene-20-carboxyl-CoA + Acetyl-CoA (R13471, EC 2.3.1.16). Catalysed by acetyl-CoA acyltransferase: MASS_0372, MASS_0570, MASS_0582, MASS_0983, MASS_1851, MASS_2887, MASS_3484.
* 3-Oxopregnene-20-carboxyl-CoA => 3-Oxo-4,17-pregnadiene-20-carboxyl-CoA. 3-Oxopregnene-20-carboxyl-CoA + Acceptor <=> 3-Oxo-4,17-pregnadiene-20-carboxyl-CoA + Reduced acceptor (R13472). Catalysed by 3-oxo-4-pregnene-20-carboxyl-CoA dehydrogenase alpha subunit: MASS_0584; 3-oxo-4-pregnene-20-carboxyl-CoA dehydrogenase beta subunit: MASS_0585.
* 3-Oxo-4,17-pregnadiene-20-carboxyl-CoA => 17-Hydroxy-3-oxo-4-pregnene-20-carboxyl-CoA. 3-Oxo-4,17-pregnadiene-20-carboxyl-CoA + H2O <=> 17-Hydroxy-3-oxo-4-pregnene-20-carboxyl-CoA (R13473, EC 4.2.1.-). Catalysed by 3-oxo-4,17-pregnadiene-20-carboxyl-CoA hydratase alpha subunit: MASS_0586; 3-oxo-4,17-pregnadiene-20-carboxyl-CoA hydratase beta subunit: MASS_0587.
* 17-Hydroxy-3-oxo-4-pregnene-20-carboxyl-CoA => Propanoyl-CoA + Androstenedione. 17-Hydroxy-3-oxo-4-pregnene-20-carboxyl-CoA <=> Androstenedione + Propanoyl-CoA (R13474, EC 4.1.3.-). Catalysed by 17-hydroxy-3-oxo-4-pregnene-20-carboxyl-CoA lyase: MASS_0588.
